# Biosynthesis of secondary metabolites - Roseivirga spongicola (part 2 of 3)
KEGG pathway rsr01110
Organism: Roseivirga spongicola (Prokaryotes > Bacteria > Bacteroidota > Roseivirga)
Genes are placed on KEGG's reference pathway by orthology. The organism may not use every step.

## Shikimate pathway, phosphoenolpyruvate + erythrose-4P => chorismate (module M00022, partly present)
Step 1: Phosphoenolpyruvate + D-Erythrose 4-phosphate <=> 2-Dehydro-3-deoxy-D-arabino-heptonate 7-phosphate. Phosphoenolpyruvate + D-Erythrose 4-phosphate + H2O <=> 2-Dehydro-3-deoxy-D-arabino-heptonate 7-phosphate + Orthophosphate (R01826, EC 2.5.1.54). Catalysed by 3-deoxy-7-phosphoheptulonate synthase: aroF (T7867_13610).
Step 2: 2-Dehydro-3-deoxy-D-arabino-heptonate 7-phosphate <=> 3-Dehydroquinate. 2-Dehydro-3-deoxy-D-arabino-heptonate 7-phosphate <=> 3-Dehydroquinate + Orthophosphate (R03083, EC 4.2.3.4). Catalysed by 3-dehydroquinate synthase: aroB (T7867_10390).
Step 3: 3-Dehydroquinate <=> 3-Dehydroshikimate. 3-Dehydroquinate <=> 3-Dehydroshikimate + H2O (R03084, EC 4.2.1.10). Catalysed by 3-dehydroquinate dehydratase II: aroQ (T7867_18980).
Step 4: 3-Dehydroshikimate <=> Shikimate. Reaction R02413. No gene is listed for this step.
Step 5: Shikimate <=> Shikimate 3-phosphate. ATP + Shikimate <=> ADP + Shikimate 3-phosphate (R02412, EC 2.7.1.71). Catalysed by shikimate kinase: T7867_11455.
Step 6: Shikimate 3-phosphate <=> 5-O-(1-Carboxyvinyl)-3-phosphoshikimate. Phosphoenolpyruvate + Shikimate 3-phosphate <=> Orthophosphate + 5-O-(1-Carboxyvinyl)-3-phosphoshikimate (R03460, EC 2.5.1.19). Catalysed by 3-phosphoshikimate 1-carboxyvinyltransferase: T7867_10385.
Step 7: 5-O-(1-Carboxyvinyl)-3-phosphoshikimate <=> Chorismate. 5-O-(1-Carboxyvinyl)-3-phosphoshikimate <=> Chorismate + Orthophosphate (R01714, EC 4.2.3.5). Catalysed by chorismate synthase: aroC (T7867_08035).

## Glyoxylate cycle (module M00012, partly present)
Step 1: Acetyl-CoA + Oxaloacetate <=> Citrate. Citrate + CoA <=> Acetyl-CoA + H2O + Oxaloacetate (R00351, EC 2.3.3.1). Catalysed by citrate synthase: T7867_15370.
Step 2: Citrate <=> cis-Aconitate. Citrate <=> cis-Aconitate + H2O (R01325, EC 4.2.1.3). Catalysed by aconitate hydratase 2 / 2-methylisocitrate dehydratase: T7867_14185; aconitate hydratase A / 2-methylisocitrate dehydratase: T7867_14180.
Step 3: cis-Aconitate <=> Isocitrate. Isocitrate <=> cis-Aconitate + H2O (R01900, EC 4.2.1.3). Catalysed by aconitate hydratase 2 / 2-methylisocitrate dehydratase: T7867_14185; aconitate hydratase A / 2-methylisocitrate dehydratase: T7867_14180.
Step 4: Isocitrate <=> Glyoxylate. Reaction R00479. No gene is listed for this step.
Step 5: Acetyl-CoA + Glyoxylate => (S)-Malate. Reaction R00472 or R00473 then R10612. No gene is listed for this step.
Step 6: (S)-Malate <=> Oxaloacetate. (S)-Malate + NAD+ <=> Oxaloacetate + NADH + H+ (R00342, EC 1.1.1.37). Catalysed by malate dehydrogenase: mdh (T7867_16760).

## Pantothenate biosynthesis, valine/L-aspartate => pantothenate (module M00119, partly present)
Step 1: L-Valine <=> 3-Methyl-2-oxobutanoic acid. Reaction R01214 (T7867_01450, T7867_08455, T7867_12760), as in step 5 of module M00019.
Step 2: 3-Methyl-2-oxobutanoic acid <=> 2-Dehydropantoate. 5,10-Methylenetetrahydrofolate + 3-Methyl-2-oxobutanoic acid + H2O <=> Tetrahydrofolate + 2-Dehydropantoate (R01226, EC 2.1.2.11). Catalysed by 3-methyl-2-oxobutanoate hydroxymethyltransferase: panB (T7867_08335).
Step 3: 2-Dehydropantoate <=> (R)-Pantoate. Reaction R02472. No gene is listed for this step.
Step 4: New starting compound: L-Aspartate <=> beta-Alanine. L-Aspartate <=> beta-Alanine + CO2 (R00489, EC 4.1.1.11). Catalysed by aspartate 1-decarboxylase: panD (T7867_03340).
Step 5: (R)-Pantoate + beta-Alanine <=> Pantothenate. ATP + (R)-Pantoate + beta-Alanine <=> AMP + Diphosphate + Pantothenate (R02473, EC 6.3.2.1). Catalysed by pantoate--beta-alanine ligase: panC (T7867_03335).

## Ornithine-ammonia cycle (module M00978, partly present)
Step 1: Ammonia <=> L-Glutamine. ATP + L-Glutamate + Ammonia <=> ADP + Orthophosphate + L-Glutamine (R00253, EC 6.3.1.2). Catalysed by glutamine synthetase: T7867_17965.
Step 2: L-Glutamine <=> Carbamoyl phosphate. 2 ATP + L-Glutamine + HCO3- + H2O <=> 2 ADP + Orthophosphate + L-Glutamate + Carbamoyl phosphate (R00575, EC 6.3.5.5). Catalysed by carbamoyl-phosphate synthase large subunit: carB (T7867_03495); carbamoyl-phosphate synthase small subunit: carA (T7867_10320).
Step 3: Carbamoyl phosphate <=> L-Citrulline. Reaction R01398. No gene is listed for this step.
Step 4: L-Citrulline <=> N-(L-Arginino)succinate. ATP + L-Citrulline + L-Aspartate <=> AMP + Diphosphate + N-(L-Arginino)succinate (R01954, EC 6.3.4.5). Catalysed by argininosuccinate synthase: argG (T7867_05555).
Step 5: N-(L-Arginino)succinate <=> L-Arginine. N-(L-Arginino)succinate <=> Fumarate + L-Arginine (R01086, EC 4.3.2.1). Catalysed by argininosuccinate lyase: argH (T7867_05585).
Step 6: L-Arginine <=> CO2 + Ammonia. Reaction R13308. No gene is listed for this step.

## Phenylalanine biosynthesis, chorismate => phenylpyruvate => phenylalanine (module M00024, partly present)
Step 1: Chorismate <=> Prephenate (R01715, EC 5.4.99.5). Catalysed by chorismate mutase: T7867_10395, T7867_10405.
Step 2: Prephenate <=> Phenylpyruvate. Prephenate <=> Phenylpyruvate + H2O + CO2 (R01373, EC 4.2.1.51). Catalysed by prephenate dehydratase: T7867_10400.
Step 3: Phenylpyruvate <=> L-Phenylalanine. L-Phenylalanine + 2-Oxoglutarate <=> Phenylpyruvate + L-Glutamate (R00694, EC 2.6.1.1, 2.6.1.9). Catalysed by aspartate aminotransferase: T7867_05150; histidinol-phosphate aminotransferase: hisC, T7867_18060.

## C10-C20 isoprenoid biosynthesis, bacteria (module M00364, partly present)
Step 1: Dimethylallyl diphosphate + Isopentenyl diphosphate <=> Geranyl diphosphate. Dimethylallyl diphosphate + Isopentenyl diphosphate <=> Diphosphate + Geranyl diphosphate (R01658, EC 2.5.1.1). Catalysed by geranylgeranyl diphosphate synthase, type II: T7867_04615.
Step 2: Geranyl diphosphate + Isopentenyl diphosphate <=> trans,trans-Farnesyl diphosphate. Geranyl diphosphate + Isopentenyl diphosphate <=> Diphosphate + trans,trans-Farnesyl diphosphate (R02003, EC 2.5.1.10). Catalysed by geranylgeranyl diphosphate synthase, type II: T7867_04615.
Step 3: trans,trans-Farnesyl diphosphate + Isopentenyl diphosphate <=> Geranylgeranyl diphosphate. trans,trans-Farnesyl diphosphate + Isopentenyl diphosphate <=> Diphosphate + Geranylgeranyl diphosphate (R02061, EC 2.5.1.29). Catalysed by geranylgeranyl diphosphate synthase, type II: T7867_04615.

## Lutein biosynthesis, plants, lycopene => lutein (module M01040, partly present)
Step 1: Lycopene <=> delta-Carotene. Reaction R06963. No gene is listed for this step.
Step 2: delta-Carotene <=> alpha-Carotene (R06962, EC 5.5.1.19). Catalysed by lycopene beta-cyclase: T7867_16885.
Step 3: alpha-Carotene <=> Zeinoxanthin. alpha-Carotene + 2 Reduced ferredoxin + H+ + Oxygen <=> Zeinoxanthin + 2 Oxidized ferredoxin + H2O (R07530, EC 1.14.15.24). Catalysed by beta-carotene 3-hydroxylase: T7867_04130.
Step 4: Zeinoxanthin <=> Lutein. Reaction R07531. No gene is listed for this step.

## Further reactions
  3-Oxo-OPC8-CoA <=> OPC6-CoA. OPC6-CoA + Acetyl-CoA <=> CoA + 3-Oxo-OPC8-CoA (R07891, EC 2.3.1.16). Catalysed by acetyl-CoA acyltransferase: T7867_06430.
  3-Oxo-OPC6-CoA <=> OPC4-CoA. OPC4-CoA + Acetyl-CoA <=> CoA + 3-Oxo-OPC6-CoA (R07895, EC 2.3.1.16). Catalysed by acetyl-CoA acyltransferase: T7867_06430.
  3-Oxo-OPC4-CoA <=> (+)-7-Isojasmonic acid CoA. (+)-7-Isojasmonic acid CoA + Acetyl-CoA <=> CoA + 3-Oxo-OPC4-CoA (R07899, EC 2.3.1.16). Catalysed by acetyl-CoA acyltransferase: T7867_06430.
  15-cis-Phytoene <=> all-trans-Phytofluene. 15-cis-Phytoene + Acceptor <=> all-trans-Phytofluene + Reduced acceptor (R09692, EC 1.3.99.28, 1.3.99.29, 1.3.99.31). Catalysed by phytoene desaturase: crtI (T7867_04145).
  all-trans-Phytofluene <=> all-trans-zeta-Carotene. all-trans-Phytofluene + Acceptor <=> all-trans-zeta-Carotene + Reduced acceptor (R04787, EC 1.3.99.28, 1.3.99.29, 1.3.99.31). Catalysed by phytoene desaturase: crtI.
  all-trans-zeta-Carotene <=> all-trans-Neurosporene. all-trans-zeta-Carotene + Reduced acceptor + Oxygen <=> all-trans-Neurosporene + 2 H2O + Acceptor (R04798, EC 1.3.99.26, 1.3.99.28, 1.3.99.31). Catalysed by phytoene desaturase: crtI.
  all-trans-Neurosporene <=> Lycopene. all-trans-Neurosporene + Reduced acceptor + Oxygen <=> Lycopene + Acceptor + 2 H2O (R04800, EC 1.3.99.26, 1.3.99.31). Catalysed by phytoene desaturase: crtI.
  Acetyl-CoA <=> Acetoacetyl-CoA. 2 Acetyl-CoA <=> CoA + Acetoacetyl-CoA (R00238, EC 2.3.1.16, 2.3.1.9). Catalysed by acetyl-CoA C-acetyltransferase: T7867_18635; acetyl-CoA acyltransferase: T7867_06430.
  Glycine <=> L-Serine. 5,10-Methylenetetrahydrofolate + Glycine + H2O <=> Tetrahydrofolate + L-Serine (R00945, EC 2.1.2.1). Catalysed by glycine hydroxymethyltransferase: glyA (T7867_06555).
  Hydroxypyruvate <=> D-Glycerate. D-Glycerate + NAD+ <=> Hydroxypyruvate + NADH + H+ (R01388, EC 1.1.1.81). Catalysed by glyoxylate/hydroxypyruvate reductase: T7867_15685.
  Hydroxypyruvate <=> D-Glycerate. D-Glycerate + NADP+ <=> Hydroxypyruvate + NADPH + H+ (R01392, EC 1.1.1.79, 1.1.1.81). Catalysed by glyoxylate/hydroxypyruvate reductase: T7867_15685.
  Glycine <=> Ammonia. Glycine + Tetrahydrofolate + NAD+ <=> 5,10-Methylenetetrahydrofolate + Ammonia + CO2 + NADH + H+ (R01221, EC 1.4.1.27). Catalysed by glycine cleavage system P protein (glycine dehydrogenase): gcvP (T7867_02190); dihydrolipoyl dehydrogenase: lpdA (T7867_03445), lpdA (T7867_08530); glycine cleavage system T protein (aminomethyltransferase): gcvT (T7867_01505); glycine cleavage system H protein: gcvH (T7867_11280).
  L-Proline <=> L-Prolyl-[pcp]. L-Proline + Peptidyl-carrier protein + ATP <=> L-Prolyl-[pcp] + AMP + Diphosphate (R06746, EC 6.2.1.53). Catalysed by L-proline---[L-prolyl-carrier protein] ligase: T7867_16700.
  L-Prolyl-[pcp] <=> Pyrrole-2-carbonyl-[pcp]. L-Prolyl-[pcp] + 2 Electron-transferring flavoprotein <=> Pyrrole-2-carbonyl-[pcp] + 2 Reduced electron-transferring flavoprotein (R06747, EC 1.3.8.14). Catalysed by L-prolyl-PCP dehydrogenase: T7867_16695.
  2-Methoxy-6-all-trans-polyprenyl-1,4-benzoquinol <=> 5-Methoxy-2-methyl-3-(all-trans-polyprenyl)benzene-1,4-diol. S-Adenosyl-L-methionine + 2-Methoxy-6-all-trans-polyprenyl-1,4-benzoquinol <=> S-Adenosyl-L-homocysteine + 5-Methoxy-2-methyl-3-(all-trans-polyprenyl)benzene-1,4-diol (R09737, EC 2.1.1.201). Catalysed by demethylmenaquinone methyltransferase / 2-methoxy-6-polyprenyl-1,4-benzoquinol methylase: ubiE.
  D-Fructose 6-phosphate <=> D-Mannose 6-phosphate. D-Mannose 6-phosphate <=> D-Fructose 6-phosphate (R00772, EC 5.3.1.8). Catalysed by mannose-6-phosphate isomerase: T7867_04645.
  D-Mannose 6-phosphate <=> D-Mannose 1-phosphate (R01818, EC 5.4.2.8). Catalysed by phosphomannomutase: glmM (T7867_06100).
  D-Mannose 1-phosphate <=> GDP-mannose. GTP + D-Mannose 1-phosphate <=> Diphosphate + GDP-mannose (R00885, EC 2.7.7.13). Catalysed by mannose-1-phosphate guanylyltransferase: T7867_08270.
  Anthraniloyl-CoA <=> 2-Methylquinolin-4-ol. Anthraniloyl-CoA + 2 Malonyl-CoA <=> 2-Methylquinolin-4-ol + 3 CO2 + 3 CoA (R12049, EC 2.3.1.-). Catalysed by acyl carrier protein: T7867_11795, T7867_19590.
  Indoleglycerol phosphate <=> Indole. Indoleglycerol phosphate <=> Indole + D-Glyceraldehyde 3-phosphate (R02340, EC 4.2.1.20). Catalysed by tryptophan synthase alpha chain: trpA; tryptophan synthase beta chain: trpB.
  L-Methionine <=> S-Adenosyl-L-methionine. Orthophosphate + Diphosphate + S-Adenosyl-L-methionine <=> ATP + L-Methionine + H2O (R00177, EC 2.5.1.6). Catalysed by S-adenosylmethionine synthetase: metK (T7867_07135).
  L-Tryptophan <=> Tryptamine. L-Tryptophan <=> Tryptamine + CO2 (R00685, EC 4.1.1.105, 4.1.1.28). Catalysed by aromatic-L-amino-acid/L-tryptophan decarboxylase: T7867_06225.
  ADP-glucose <=> Amylose. ADP-glucose + Amylose <=> ADP + Amylose (R02421, EC 2.4.1.21). Catalysed by starch synthase: T7867_03330.
  Amylose <=> Starch (R02110, EC 2.4.1.18). Catalysed by 1,4-alpha-glucan branching enzyme: glgB (T7867_12405).
  L-Serine <=> O-Acetyl-L-serine. L-Serine + Acetyl-CoA <=> O-Acetyl-L-serine + CoA (R00586, EC 2.3.1.30). Catalysed by serine O-acetyltransferase: epsC (T7867_13275).
  L-Arogenate <=> L-Phenylalanine. L-Arogenate <=> L-Phenylalanine + H2O + CO2 (R00691, EC 4.2.1.51). Catalysed by prephenate dehydratase: T7867_10400.
  L-Histidine => Hercynine. L-Histidine + 3 S-Adenosyl-L-methionine + H+ <=> Hercynine + 3 S-Adenosyl-L-homocysteine (R01169, EC 2.1.1.44). Catalysed by L-histidine Nalpha-methyltransferase: egtD (T7867_09405).
  trans,trans-Farnesyl diphosphate <=> di-trans,poly-cis-Undecaprenyl diphosphate. trans,trans-Farnesyl diphosphate + 8 Isopentenyl diphosphate <=> di-trans,poly-cis-Undecaprenyl diphosphate + 8 Diphosphate (R06447, EC 2.5.1.31). Catalysed by undecaprenyl diphosphate synthase: T7867_07185.
  trans,trans-Farnesyl diphosphate <=> all-trans-Octaprenyl diphosphate. trans,trans-Farnesyl diphosphate + 5 Isopentenyl diphosphate <=> all-trans-Octaprenyl diphosphate + 5 Diphosphate (R09248, EC 2.5.1.90). Catalysed by octaprenyl-diphosphate synthase: T7867_09630.
  S-Farnesyl protein <=> Protein C-terminal S-farnesyl-L-cysteine. S-Farnesyl protein + H2O <=> Protein C-terminal S-farnesyl-L-cysteine + Peptide (R09845, EC 3.4.24.84). Catalysed by STE24 endopeptidase: T7867_09600.
  Acyl-carrier protein + Malonyl-CoA <=> Malonyl-[acyl-carrier protein]. Malonyl-CoA + Acyl-carrier protein <=> CoA + Malonyl-[acyl-carrier protein] (R01626, EC 2.3.1.39). Catalysed by [acyl-carrier-protein] S-malonyltransferase: fabD (T7867_10495).
  Acetyl-CoA <=> Malonyl-CoA. ATP + Acetyl-CoA + HCO3- <=> ADP + Orthophosphate + Malonyl-CoA (R00742, EC 6.4.1.2). Catalysed by acetyl-CoA carboxylase, biotin carboxylase subunit: T7867_12790, accC (T7867_19500); acetyl-CoA carboxylase carboxyl transferase subunit alpha: T7867_15500; acetyl-CoA carboxylase carboxyl transferase subunit beta: accD (T7867_03520); acetyl-CoA carboxylase biotin carboxyl carrier protein: accB (T7867_19495).
  Acetaldehyde <=> Acetate. Acetaldehyde + NAD+ + H2O <=> Acetate + NADH + H+ (R00710, EC 1.2.1.3). Catalysed by aldehyde dehydrogenase (NAD+): T7867_18870.
  Acetate <=> Acetyl-CoA. ATP + Acetate + CoA <=> AMP + Diphosphate + Acetyl-CoA (R00235, EC 6.2.1.1). Catalysed by acetyl-CoA synthetase: acs (T7867_05045).
  Propanoyl-CoA + Acetyl-CoA <=> 2-Methylacetoacetyl-CoA. Propanoyl-CoA + Acetyl-CoA <=> CoA + 2-Methylacetoacetyl-CoA (R00927, EC 2.3.1.16). Catalysed by acetyl-CoA acyltransferase: T7867_06430.
  cis-beta-D-Glucosyl-2-hydroxycinnamate <=> cis-2-Hydroxycinnamate. cis-beta-D-Glucosyl-2-hydroxycinnamate + H2O <=> cis-2-Hydroxycinnamate + D-Glucose (R04998, EC 3.2.1.21). Catalysed by beta-glucosidase: T7867_16920, T7867_19280.
  Acetaldehyde <=> Acetate. Acetaldehyde + NADP+ + H2O <=> Acetate + NADPH + H+ (R00711, EC 1.2.1.-). Catalysed by aldehyde dehydrogenase: T7867_16980.
  Malonyl-CoA <=> Dodecanoyl-[acyl-carrier protein]. Malonyl-CoA + Acetyl-CoA <=> Dodecanoyl-[acyl-carrier protein] (R11671). Catalysed by 3-oxoacyl-[acyl-carrier protein] reductase: T7867_03135, T7867_06295, fabG (T7867_08525); enoyl-[acyl-carrier protein] reductase I: T7867_16820; [acyl-carrier-protein] S-malonyltransferase: fabD.
  L-Aspartate <=> Oxaloacetate. L-Aspartate + 2-Oxoglutarate <=> Oxaloacetate + L-Glutamate (R00355, EC 2.6.1.1). Catalysed by aspartate aminotransferase: T7867_05150.
  Oxaloacetate <=> Phosphoenolpyruvate. ATP + Oxaloacetate <=> ADP + Phosphoenolpyruvate + CO2 (R00341, EC 4.1.1.49). Catalysed by phosphoenolpyruvate carboxykinase (ATP): pckA (T7867_14375).
  Pyruvate <=> Phosphoenolpyruvate. ATP + Pyruvate <=> ADP + Phosphoenolpyruvate (R00200, EC 2.7.1.40). Catalysed by pyruvate kinase: pyk (T7867_11805).
  Pyruvate <=> Acetyl-CoA. Pyruvate + CoA + NAD+ <=> Acetyl-CoA + CO2 + NADH + H+ (R00209, EC 1.2.1.104). Catalysed by pyruvate dehydrogenase E1 component subunit alpha: pdhA (T7867_04705); pyruvate dehydrogenase E1 component subunit beta: T7867_11885; dihydrolipoyl dehydrogenase: lpdA; pyruvate dehydrogenase E2 component (dihydrolipoyllysine-residue acetyltransferase): T7867_17925.
  Sinapyl alcohol <=> Syringyl lignin (R03919, EC 1.11.1.21). Catalysed by catalase-peroxidase: katG (T7867_00990).
  3,4-Dihydroxy-L-phenylalanine <=> Dopamine. 3,4-Dihydroxy-L-phenylalanine <=> Dopamine + CO2 (R02080, EC 4.1.1.28). Catalysed by aromatic-L-amino-acid/L-tryptophan decarboxylase: T7867_06225.
  L-Tyrosine <=> 3-(4-Hydroxyphenyl)pyruvate. L-Tyrosine + 2-Oxoglutarate <=> 3-(4-Hydroxyphenyl)pyruvate + L-Glutamate (R00734, EC 2.6.1.1, 2.6.1.9). Catalysed by aspartate aminotransferase: T7867_05150; histidinol-phosphate aminotransferase: hisC, T7867_18060.
  L-Tyrosine <=> Tyramine. L-Tyrosine <=> Tyramine + CO2 (R00736, EC 4.1.1.28). Catalysed by aromatic-L-amino-acid/L-tryptophan decarboxylase: T7867_06225.
  Coniferyl alcohol <=> Guaiacyl lignin (R02596, EC 1.11.1.21). Catalysed by catalase-peroxidase: katG.
  4-Coumaryl alcohol <=> p-Hydroxyphenyl lignin (R04007, EC 1.11.1.21). Catalysed by catalase-peroxidase: katG.
  all-trans-Neurosporene <=> beta-Zeacarotene (R04801, EC 5.5.1.19). Catalysed by lycopene beta-cyclase: T7867_16885.
  Dimethylallyl diphosphate <=> tRNA containing 6-isopentenyladenosine. Dimethylallyl diphosphate + tRNA adenine <=> Diphosphate + tRNA containing 6-isopentenyladenosine (R01122, EC 2.5.1.75). Catalysed by tRNA dimethylallyltransferase: miaA (T7867_11830).
  Dimethylallyl diphosphate <=> 1-Hydroxy-2-methyl-2-butenyl 4-diphosphate. Dimethylallyl diphosphate + 2 Oxidized ferredoxin + H2O <=> 1-Hydroxy-2-methyl-2-butenyl 4-diphosphate + 2 Reduced ferredoxin + 2 H+ (R08210, EC 1.17.7.4). Catalysed by 4-hydroxy-3-methylbut-2-en-1-yl diphosphate reductase: T7867_04155, T7867_18090.
  L-Valine <=> 3-Methyl-2-oxobutanoic acid. L-Valine + H2O + NAD+ <=> 3-Methyl-2-oxobutanoic acid + Ammonia + NADH + H+ (R01434, EC 1.4.1.9). Catalysed by leucine dehydrogenase: T7867_02605.
  L-Isoleucine <=> (S)-3-Methyl-2-oxopentanoic acid. L-Isoleucine + NAD+ + H2O <=> (S)-3-Methyl-2-oxopentanoic acid + Ammonia + NADH + H+ (R02196, EC 1.4.1.9). Catalysed by leucine dehydrogenase: T7867_02605.
  2-Oxoglutarate <=> Succinyl-CoA. 2-Oxoglutarate + CoA + NAD+ <=> Succinyl-CoA + CO2 + NADH + H+ (R08549, EC 1.2.1.105). Catalysed by 2-oxoglutarate dehydrogenase E1 component: T7867_03435; dihydrolipoyl dehydrogenase: lpdA; 2-oxoglutarate dehydrogenase E2 component (dihydrolipoamide succinyltransferase): T7867_00905, odhB (T7867_03440).
  L-Glutamate <=> 2-Oxoglutarate. 2 L-Glutamate + NADP+ <=> L-Glutamine + 2-Oxoglutarate + NADPH + H+ (R00114, EC 1.4.1.13). Catalysed by glutamate synthase (NADPH) large chain: gltB (T7867_14065); glutamate synthase (NADPH) small chain: T7867_14070.
  L-Glutamate <=> L-Glutamyl 5-phosphate. ATP + L-Glutamate <=> ADP + L-Glutamyl 5-phosphate (R00239, EC 2.7.2.11). Catalysed by glutamate 5-kinase: proB (T7867_14815).
  N-Acetyl-L-glutamate <=> N-Acetyl-L-glutamate 5-phosphate. ATP + N-Acetyl-L-glutamate <=> ADP + N-Acetyl-L-glutamate 5-phosphate (R02649, EC 2.7.2.8). Catalysed by acetylglutamate kinase: argB (T7867_05575).
  Uroporphyrinogen I <=> Coproporphyrinogen I. Uroporphyrinogen I <=> Coproporphyrinogen I + 4 CO2 (R04972, EC 4.1.1.37). Catalysed by uroporphyrinogen decarboxylase: hemE.
  Protoporphyrin <=> Magnesium protoporphyrin. ATP + Protoporphyrin + Magnesium cation + H2O <=> ADP + Orthophosphate + Magnesium protoporphyrin + 2 H+ (R03877, EC 6.6.1.1). Catalysed by magnesium chelatase subunit I: T7867_07840.
  Heme <=> Heme O. Heme + H2O + trans,trans-Farnesyl diphosphate <=> Heme O + Diphosphate (R07411, EC 2.5.1.141). Catalysed by heme o synthase: cyoE (T7867_19080).
  Heme O <=> Heme A. Heme O + H2O + 2 Acceptor <=> Heme A + 2 Reduced acceptor (R07412, EC 1.17.99.9). Catalysed by heme a synthase: T7867_19085.
  3-Phospho-D-glycerate <=> 3-Phospho-D-glyceroyl phosphate. ATP + 3-Phospho-D-glycerate <=> ADP + 3-Phospho-D-glyceroyl phosphate (R01512, EC 2.7.2.3). Catalysed by phosphoglycerate kinase: T7867_09585.
  3-Phospho-D-glycerate <=> 3-Phosphonooxypyruvate. 3-Phospho-D-glycerate + NAD+ <=> 3-Phosphonooxypyruvate + NADH + H+ (R01513, EC 1.1.1.95). Catalysed by D-3-phosphoglycerate dehydrogenase / 2-oxoglutarate reductase: serA (T7867_12905), T7867_19440.
  L-Serine <=> Pyruvate. L-Serine <=> Pyruvate + Ammonia (R00220, EC 4.3.1.17, 4.3.1.19). Catalysed by L-serine dehydratase: sdaAA (T7867_05210), sdaAB (T7867_12765); threonine dehydratase: T7867_04800, ilvA (T7867_16425).
  O-Phospho-L-serine <=> 3-Phosphonooxypyruvate. O-Phospho-L-serine + 2-Oxoglutarate <=> 3-Phosphonooxypyruvate + L-Glutamate (R04173, EC 2.6.1.52). Catalysed by phosphoserine aminotransferase: T7867_12875.
  L-Serine <=> L-Cysteine. L-Serine + Hydrogen sulfide <=> L-Cysteine + H2O (R00891, EC 4.2.1.22). Catalysed by cystathionine beta-synthase: T7867_05675.
  L-Serine <=> L-Cystathionine. L-Serine + L-Homocysteine <=> L-Cystathionine + H2O (R01290, EC 4.2.1.22). Catalysed by cystathionine beta-synthase: T7867_05675.
  L-Cystathionine <=> L-Homocysteine. L-Cystathionine + H2O <=> L-Homocysteine + Ammonia + Pyruvate (R01286, EC 4.4.1.13). Catalysed by cysteine-S-conjugate beta-lyase: T7867_16740.
  L-Homocysteine <=> L-Methionine. 5-Methyltetrahydrofolate + L-Homocysteine <=> Tetrahydrofolate + L-Methionine (R00946, EC 2.1.1.13). Catalysed by 5-methyltetrahydrofolate--homocysteine methyltransferase: T7867_15335.
  2-(2'-Methylthio)ethylmalic acid <=> 3-(2'-Methylthio)ethylmalic acid (R08620, EC 4.2.1.170). Catalysed by 3-isopropylmalate/(R)-2-methylmalate dehydratase large subunit: leuC.
  2-Oxo-5-methylthiopentanoic acid <=> Homomethionine. 2-Oxo-5-methylthiopentanoic acid + L-Amino acid <=> Homomethionine + 2-Oxo acid (R08622, EC 2.6.1.-). Catalysed by branched-chain amino acid aminotransferase: T7867_01450, T7867_08455, T7867_12760.
  D-Glycerate <=> 2-Phospho-D-glycerate. D-Glycerate + ATP <=> 2-Phospho-D-glycerate + ADP (R08572, EC 2.7.1.165). Catalysed by glycerate 2-kinase: T7867_03260.
  2-Phospho-D-glycerate <=> Phosphoenolpyruvate. 2-Phospho-D-glycerate <=> Phosphoenolpyruvate + H2O (R00658, EC 4.2.1.11). Catalysed by enolase 1/2/3: eno (T7867_10325).
  2-Phospho-D-glycerate <=> 3-Phospho-D-glycerate (R01518, EC 5.4.2.12). Catalysed by 2,3-bisphosphoglycerate-independent phosphoglycerate mutase: gpmI (T7867_05505).
  Ammonia <=> L-Glutamine. L-Glutamine + H2O <=> L-Glutamate + Ammonia (R00256, EC 3.5.1.2, 6.3.5.5). Catalysed by glutaminase: T7867_12615; carbamoyl-phosphate synthase large subunit: carB; carbamoyl-phosphate synthase small subunit: carA.
  L-Proline <=> (S)-1-Pyrroline-5-carboxylate. L-Proline + NAD+ <=> (S)-1-Pyrroline-5-carboxylate + NADH + H+ (R01248, EC 1.5.1.2). Catalysed by pyrroline-5-carboxylate reductase: proC (T7867_14810).
  L-Proline <=> (S)-1-Pyrroline-5-carboxylate. L-Proline + NADP+ <=> (S)-1-Pyrroline-5-carboxylate + NADPH + H+ (R01251, EC 1.5.1.2). Catalysed by pyrroline-5-carboxylate reductase: proC.
  L-Proline <=> (S)-1-Pyrroline-5-carboxylate. L-Proline + Quinone <=> (S)-1-Pyrroline-5-carboxylate + Hydroquinone (R01253, EC 1.5.5.2). Catalysed by proline dehydrogenase: T7867_10410.
  ATP + Glycerol <=> ADP + sn-Glycerol 3-phosphate (R00847, EC 2.7.1.30). Catalysed by glycerol kinase: glpK (T7867_00665).
  Links D-Glyceraldehyde and D-Glycerate. D-Glyceraldehyde + NAD+ + H2O <=> D-Glycerate + NADH + H+ (R01752, EC 1.2.1.3). Catalysed by aldehyde dehydrogenase (NAD+): T7867_18870.
  CDP-diacylglycerol <=> Phosphatidylserine. CDP-diacylglycerol + L-Serine <=> CMP + Phosphatidylserine (R01800, EC 2.7.8.8). Catalysed by CDP-diacylglycerol---serine O-phosphatidyltransferase: T7867_11240.
  Phosphatidylserine <=> Phosphatidylethanolamine. Phosphatidylserine <=> Phosphatidylethanolamine + CO2 (R02055, EC 4.1.1.65). Catalysed by phosphatidylserine decarboxylase: T7867_01650, T7867_02965.
  Phosphatidate <=> CDP-diacylglycerol. CTP + Phosphatidate <=> Diphosphate + CDP-diacylglycerol (R01799, EC 2.7.7.41). Catalysed by phosphatidate cytidylyltransferase: T7867_02955.
